Pathway: Pyrimidine metabolism - Rhodococcus erythropolis BG43
KEGG pathway reb00240
Organism: Rhodococcus erythropolis BG43 (Prokaryotes > Bacteria > Actinomycetota > Rhodococcus)
Derived from the reference map by orthology, which does not show that the pathway is active here.
Only part of this genome's gene assignments is listed here.
Class: Metabolism > Nucleotide metabolism

Pyrimidine deoxyribonucleotide biosynthesis, UDP => dTTP (module M00938, complete in this genome)
1) UDP => dUDP. dUDP + Thioredoxin disulfide + H2O <=> Thioredoxin + UDP (R02018, EC 1.17.4.1). Catalysed by ribonucleoside-diphosphate reductase alpha chain: XU06_11220; ribonucleoside-diphosphate reductase beta chain: XU06_09620, XU06_11225, XU06_30610, XU06_31075.
2) dUDP <=> dUTP. ATP + dUDP <=> ADP + dUTP (R02331, EC 2.7.4.6). Catalysed by nucleoside-diphosphate kinase: XU06_17735.
3) dUTP => dUMP. dUTP + H2O <=> dUMP + Diphosphate (R02100, EC 3.6.1.23). Catalysed by dUTP diphosphatase: XU06_13215.
4) dUMP => dTMP. dUMP + 5,10-Methylenetetrahydrofolate <=> Dihydrofolate + dTMP (R02101, EC 2.1.1.45). Catalysed by thymidylate synthase: XU06_21125. Alternatively: 5,10-Methylenetetrahydrofolate + dUMP + NADPH + H+ <=> Tetrahydrofolate + dTMP + NADP+ (R06613, EC 2.1.1.148). Catalysed by thymidylate synthase (FAD): thyX (XU06_12755).
5) dTMP => dTDP. ATP + dTMP <=> ADP + dTDP (R02094, EC 2.7.4.9). Catalysed by dTMP kinase: XU06_10580.
6) dTDP <=> dTTP. ATP + dTDP <=> ADP + dTTP (R02093, EC 2.7.4.6). Catalysed by nucleoside-diphosphate kinase: XU06_17735.

Pyrimidine ribonucleotide biosynthesis, UMP => UDP/UTP,CDP/CTP (module M00052, complete in this genome)
1) UMP <=> UDP. ATP + UMP <=> ADP + UDP (R00158, EC 2.7.4.22). Catalysed by uridylate kinase: pyrH (XU06_11845).
2) UDP <=> UTP. ATP + UDP <=> ADP + UTP (R00156, EC 2.7.4.6). Catalysed by nucleoside-diphosphate kinase: XU06_17735.
3) UTP => CTP. ATP + UTP + Ammonia <=> ADP + Orthophosphate + CTP (R00571, EC 6.3.4.2). Catalysed by CTP synthase: XU06_15255. Alternatively: ATP + UTP + L-Glutamine + H2O <=> ADP + Orthophosphate + CTP + L-Glutamate (R00573, EC 6.3.4.2). Catalysed by CTP synthase: XU06_15255.
4) CTP <=> CDP. ATP + CDP <=> ADP + CTP (R00570, EC 2.7.4.6). Catalysed by nucleoside-diphosphate kinase: XU06_17735.

Deoxyribonucleotide biosynthesis, ADP/GDP/CDP/UDP => dATP/dGTP/dCTP/dUTP (module M00053, complete in this genome)
1) ADP => dADP. dADP + Thioredoxin disulfide + H2O <=> Thioredoxin + ADP (R02017, EC 1.17.4.1). Catalysed by ribonucleoside-diphosphate reductase alpha chain: XU06_11220; ribonucleoside-diphosphate reductase beta chain: XU06_09620, XU06_11225, XU06_30610, XU06_31075.
2) dADP => dATP. ATP + dADP <=> ADP + dATP (R01137, EC 2.7.4.6). Catalysed by nucleoside-diphosphate kinase: XU06_17735.
3) New starting compound: GDP => dGDP. dGDP + Thioredoxin disulfide + H2O <=> GDP + Thioredoxin (R02019, EC 1.17.4.1). Catalysed by ribonucleoside-diphosphate reductase alpha chain: XU06_11220; ribonucleoside-diphosphate reductase beta chain: XU06_09620, XU06_11225, XU06_30610, XU06_31075.
4) dGDP => dGTP. ATP + dGDP <=> ADP + dGTP (R01857, EC 2.7.4.6). Catalysed by nucleoside-diphosphate kinase: XU06_17735.
5) New starting compound: CDP => dCDP. dCDP + Thioredoxin disulfide + H2O <=> Thioredoxin + CDP (R02024, EC 1.17.4.1). Catalysed by ribonucleoside-diphosphate reductase alpha chain: XU06_11220; ribonucleoside-diphosphate reductase beta chain: XU06_09620, XU06_11225, XU06_30610, XU06_31075.
6) dCDP <=> dCTP. ATP + dCDP <=> ADP + dCTP (R02326, EC 2.7.4.6). Catalysed by nucleoside-diphosphate kinase: XU06_17735.
7) New starting compound: UDP => dUDP. Reaction R02018 (XU06_11220, XU06_09620, XU06_11225, XU06_30610, XU06_31075), as in step 1 of module M00938.
8) dUDP <=> dUTP. Reaction R02331 (XU06_17735), as in step 2 of module M00938.

De novo pyrimidine biosynthesis, glutamine (+ PRPP) => UMP (module M00051, partly present)
1) L-Glutamine => Carbamoyl phosphate. 2 ATP + L-Glutamine + HCO3- + H2O <=> 2 ADP + Orthophosphate + L-Glutamate + Carbamoyl phosphate (R00575, EC 6.3.5.5). Catalysed by carbamoyl-phosphate synthase large subunit: carB (XU06_13955); carbamoyl-phosphate synthase small subunit: XU06_13950.
2) Carbamoyl phosphate => N-Carbamoyl-L-aspartate. Carbamoyl phosphate + L-Aspartate <=> Orthophosphate + N-Carbamoyl-L-aspartate (R01397, EC 2.1.3.2). Catalysed by aspartate carbamoyltransferase catalytic subunit: XU06_13935.
3) N-Carbamoyl-L-aspartate <=> (S)-Dihydroorotate. (S)-Dihydroorotate + H2O <=> N-Carbamoyl-L-aspartate (R01993, EC 3.5.2.3). Catalysed by dihydroorotase: pyrC (XU06_13940).
4) (S)-Dihydroorotate <=> Orotate. (S)-Dihydroorotate + Quinone <=> Orotate + Hydroquinone (R01868, EC 1.3.5.2). Catalysed by dihydroorotate dehydrogenase: XU06_14990.
5) Orotate + 5-Phospho-alpha-D-ribose 1-diphosphate <=> Orotidine 5'-phosphate. Orotidine 5'-phosphate + Diphosphate <=> Orotate + 5-Phospho-alpha-D-ribose 1-diphosphate (R01870, EC 2.4.2.10). Catalysed by orotate phosphoribosyltransferase: XU06_06835.
6) Orotidine 5'-phosphate => UMP. Orotidine 5'-phosphate <=> UMP + CO2 (R00965, EC 4.1.1.23). Catalysed by orotidine-5'-phosphate decarboxylase: XU06_13960.

Further reactions
- 3-Oxopropanoate => 3-Hydroxypropanoate. 3-Hydroxypropanoate + NADP+ <=> 3-Oxopropanoate + NADPH + H+ (R09289, EC 1.1.1.-). Catalysed by 3-hydroxypropanoate dehydrogenase: XU06_23660.
- Uracil => UMP. UMP + Diphosphate <=> Uracil + 5-Phospho-alpha-D-ribose 1-diphosphate (R00966, EC 2.4.2.9). Catalysed by uracil phosphoribosyltransferase: XU06_10110, XU06_28645; pyrimidine operon attenuation protein / uracil phosphoribosyltransferase: XU06_13930.
- UMP => Uridine. UMP + H2O <=> Uridine + Orthophosphate (R00963, EC 3.1.3.5). Catalysed by 5'-nucleotidase: XU06_01535, XU06_07005, XU06_29960; 5'-nucleotidase: XU06_07115.
- Uridine => UMP. ATP + Uridine <=> ADP + UMP (R00964, EC 2.7.1.48). Catalysed by uridine kinase: XU06_06705.
- Barbiturate <=> 3-Oxo-3-ureidopropanoate. Barbiturate + H2O <=> 3-Oxo-3-ureidopropanoate (R02139, EC 3.5.2.1). Catalysed by barbiturase: XU06_28640.
- 3-Oxo-3-ureidopropanoate => Urea + Malonate. 3-Oxo-3-ureidopropanoate + H2O <=> Malonate + Urea (R07629, EC 3.5.1.95). Catalysed by ureidomalonase: XU06_28635.
- Uridine => UMP. UTP + Uridine <=> UDP + UMP (R00967). Catalysed by uridine kinase: XU06_06705.
- Uridine => UMP. GTP + Uridine <=> GDP + UMP (R00968, EC 2.7.1.48). Catalysed by uridine kinase: XU06_06705.
- Uridine => UMP. ITP + Uridine <=> IDP + UMP (R00970). Catalysed by uridine kinase: XU06_06705.
- Uridine => UMP. dGTP + Uridine <=> dGDP + UMP (R01880). Catalysed by uridine kinase: XU06_06705.
- Uridine => UMP. dTTP + Uridine <=> dTDP + UMP (R02097). Catalysed by uridine kinase: XU06_06705.
- Uridine => UMP. dCTP + Uridine <=> dCDP + UMP (R02327). Catalysed by uridine kinase: XU06_06705.
- Uridine => UMP. dUTP + Uridine <=> dUDP + UMP (R02332). Catalysed by uridine kinase: XU06_06705.
- 5-Methylbarbiturate <=> 3-Oxo-3-ureidoisobutyrate. 5-Methylbarbiturate + H2O <=> 3-Oxo-3-ureidoisobutyrate (R10777, EC 3.5.2.1). Catalysed by barbiturase: XU06_28640.
- 3-Oxo-3-ureidoisobutyrate => Urea + Methylmalonate. 3-Oxo-3-ureidoisobutyrate + H2O <=> Methylmalonate + Urea (R10778, EC 3.5.1.95). Catalysed by ureidomalonase: XU06_28635.
- dUMP => dUDP. ATP + dUMP <=> ADP + dUDP (R02098, EC 2.7.4.9). Catalysed by dTMP kinase: XU06_10580.
- dUMP => Deoxyuridine. dUMP + H2O <=> Deoxyuridine + Orthophosphate (R02102, EC 3.1.3.5). Catalysed by 5'-nucleotidase: XU06_01535, XU06_07005, XU06_29960; 5'-nucleotidase: XU06_07115.
- Deoxyuridine <=> Uracil. Deoxyuridine + Orthophosphate <=> Uracil + 2-Deoxy-D-ribose 1-phosphate (R02484, EC 2.4.2.4). Catalysed by thymidine phosphorylase: XU06_10075.
- dTMP => Thymidine. dTMP + H2O <=> Thymidine + Orthophosphate (R01569, EC 3.1.3.5). Catalysed by 5'-nucleotidase: XU06_01535, XU06_07005, XU06_29960; 5'-nucleotidase: XU06_07115.
- Thymidine <=> Thymine + 2-Deoxy-D-ribose 1-phosphate. Thymidine + Orthophosphate <=> Thymine + 2-Deoxy-D-ribose 1-phosphate (R01570, EC 2.4.2.4). Catalysed by thymidine phosphorylase: XU06_10075.
- dTTP => dTMP. dTTP + H2O <=> dTMP + Diphosphate (R11323, EC 3.6.1.9, 3.6.1.-). Catalysed by nucleoside triphosphate diphosphatase: XU06_20300; nucleoside triphosphate pyrophosphatase: XU06_10390.
- UTP => UMP. UTP + H2O <=> UMP + Diphosphate (R00662, EC 3.6.1.9, 3.6.1.-). Catalysed by nucleoside triphosphate diphosphatase: XU06_20300; nucleoside triphosphate pyrophosphatase: XU06_10390.
- CTP => CMP. CTP + H2O <=> CMP + Diphosphate (R00515, EC 3.6.1.9, 3.6.1.-). Catalysed by nucleoside triphosphate diphosphatase: XU06_20300; nucleoside triphosphate pyrophosphatase: XU06_10390.
- Cytosine => Uracil. Cytosine + H2O <=> Uracil + Ammonia (R00974, EC 3.5.4.1). Catalysed by cytosine/creatinine deaminase: XU06_25540.
- Cytidine => CMP. ATP + Cytidine <=> ADP + CMP (R00513, EC 2.7.1.48). Catalysed by uridine kinase: XU06_06705.
- CMP => Cytidine. CMP + H2O <=> Cytidine + Orthophosphate (R00511, EC 3.1.3.5). Catalysed by 5'-nucleotidase: XU06_01535, XU06_07005, XU06_29960; 5'-nucleotidase: XU06_07115.
- Cytidine => CMP. UTP + Cytidine <=> UDP + CMP (R00516). Catalysed by uridine kinase: XU06_06705.
- CMP <=> CDP. ATP + CMP <=> ADP + CDP (R00512, EC 2.7.4.25). Catalysed by CMP/dCMP kinase: XU06_15220.
- dCMP => Deoxycytidine. dCMP + H2O <=> Deoxycytidine + Orthophosphate (R01664, EC 3.1.3.5). Catalysed by 5'-nucleotidase: XU06_01535, XU06_07005, XU06_29960; 5'-nucleotidase: XU06_07115.
- dCMP <=> dCDP. ATP + dCMP <=> ADP + dCDP (R01665, EC 2.7.4.25). Catalysed by CMP/dCMP kinase: XU06_15220.
- 2'-Deoxy-5-hydroxymethylcytidine-5'-diphosphate => 2'-Deoxy-5-hydroxymethylcytidine-5'-triphosphate. 2'-Deoxy-5-hydroxymethylcytidine-5'-diphosphate + ATP <=> 2'-Deoxy-5-hydroxymethylcytidine-5'-triphosphate + ADP (R00139, EC 2.7.4.6). Catalysed by nucleoside-diphosphate kinase: XU06_17735.
- Deoxycytidine => Deoxyuridine. Deoxycytidine + H2O <=> Deoxyuridine + Ammonia (R02485, EC 3.5.4.5). Catalysed by cytidine deaminase: XU06_10070.
- dCTP => dUTP. dCTP + H2O <=> dUTP + Ammonia (R02325, EC 3.5.4.13). Catalysed by dCTP deaminase: XU06_06120.
- Cytidine => CMP. GTP + Cytidine <=> GDP + CMP (R00517, EC 2.7.1.48). Catalysed by uridine kinase: XU06_06705.
- Cytidine => CMP. dATP + Cytidine <=> dADP + CMP (R01548). Catalysed by uridine kinase: XU06_06705.
- Cytidine => Uridine. Cytidine + H2O <=> Uridine + Ammonia (R01878, EC 3.5.4.5). Catalysed by cytidine deaminase: XU06_10070.
- Cytidine => CMP. dGTP + Cytidine <=> dGDP + CMP (R02091). Catalysed by uridine kinase: XU06_06705.
- Cytidine => CMP. dCTP + Cytidine <=> dCDP + CMP (R02371). Catalysed by uridine kinase: XU06_06705.
- Cytidine => CMP. dUTP + Cytidine <=> dUDP + CMP (R02372). Catalysed by uridine kinase: XU06_06705.
- 5-Methylcytosine => Thymine. 5-Methylcytosine + H2O <=> Thymine + Ammonia (R01411, EC 3.5.4.1). Catalysed by cytosine/creatinine deaminase: XU06_25540.

Modules complete in this genome
- Pyrimidine ribonucleotide biosynthesis, UMP => UDP/UTP,CDP/CTP (M00052)
- Deoxyribonucleotide biosynthesis, ADP/GDP/CDP/UDP => dATP/dGTP/dCTP/dUTP (M00053)
- Pyrimidine deoxyribonucleotide biosynthesis, UDP => dTTP (M00938)
